One subsystem of AGORA2 Enterococcus faecalis B1327, a genome-scale metabolic model of Enterococcus faecalis B1327, version 2.01: 3 reactions and 2 genes.

1. Phosphoglycolate Phosphatase, EC 3.1.3.18
   2-phosphonatoglycolate(3-) + Water => glycolate + hydrogenphosphate  (cytosol)
   Genes: QAI_RS16495

2. tartronate semialdehyde reductase irreversible
   2-Hydroxy-3-oxopropanoate + proton + Nicotinamide adenine dinucleotide - reduced => D-glycerate + Nicotinamide adenine dinucleotide  (cytosol)
   Genes: QAI_RS16345

3. tartronate semialdehyde reductase, NADP, EC 1.1.1.60
   2-Hydroxy-3-oxopropanoate + proton + Nicotinamide adenine dinucleotide phosphate - reduced <=> D-glycerate + Nicotinamide adenine dinucleotide phosphate  (cytosol)
   Genes: QAI_RS16345

Subsystem: Glyoxylate and dicarboxylate metabolism